Andres (Talon-Jost/SynCom): butanol and isobutanol biosynthesis (engineered)
Organism: an organism or community that the file does not name
27 reactions and 19 genes.

1. glycine:oxygen oxidoreductase (deaminating), EC 1.4.3.3
   H2O + O2 + Glycine -> H2O2 + Glyoxalate + NH3  (cytosol)
   Genes: gnl_DSMZ_unitig_0_quiver_consensus_2648275_2647037 or gnl_DSMZ_unitig_0_quiver_consensus_6065880_6064837

2. Ethanol:NAD+ oxidoreductase, EC 1.1.1.1
   NAD + Ethanol <-> H+ + NADH + Acetaldehyde  (cytosol)
   Genes: gnl_DSMZ_unitig_0_quiver_consensus_1353390_1354496

3. (2R,3S)-3-methylmalate:NAD+ oxidoreductase, EC 1.1.1.85
   NAD + D-erythro-3-Methylmalate -> CO2 + NADH + 2-Oxobutyrate  (cytosol)
   Genes: gnl_DSMZ_unitig_0_quiver_consensus_2210649_2211710 or gnl_DSMZ_unitig_0_quiver_consensus_4193477_4192560

4. Glycerol:NAD+ oxidoreductase, EC 1.1.1.21, 1.1.1.139
   NAD + Glycerol <-> H+ + NADH + D-Glyceraldehyde  (cytosol)
   Genes: gnl_DSMZ_unitig_0_quiver_consensus_1353390_1354496 or gnl_DSMZ_unitig_0_quiver_consensus_3168040_3167264

5. Retinol:NAD+ oxidoreductase, EC 1.1.1.105
   NAD + Retinol <-> H+ + NADH + Retinal  (cytosol)
   Genes: gnl_DSMZ_unitig_0_quiver_consensus_1353390_1354496 or gnl_DSMZ_unitig_0_quiver_consensus_3530375_3531217 or gnl_DSMZ_unitig_0_quiver_consensus_3532448_3533281

6. Propane-1,3-diol:NAD+ 1-oxidoreductase, EC 1.1.1.202
   H+ + NADH + Propanal <-> NAD + Optal  (cytosol)
   Genes: gnl_DSMZ_unitig_0_quiver_consensus_1269970_1268834 or gnl_DSMZ_unitig_0_quiver_consensus_1353390_1354496 or gnl_DSMZ_unitig_0_quiver_consensus_1581801_1582934 or gnl_DSMZ_unitig_0_quiver_consensus_2678743_2679873 or gnl_DSMZ_unitig_0_quiver_consensus_3471936_3473072 or gnl_DSMZ_unitig_0_quiver_consensus_6373296_6372193

7. Phenylethylalcohol:NAD+ oxidoreductase, EC 1.1.1.1
   NAD + 2-phenylethanol <-> H+ + NADH + alpha-Tolualdehyde  (cytosol)
   Genes: gnl_DSMZ_unitig_0_quiver_consensus_1353390_1354496

8. (3S)-3-Methyl-2-oxopentanoate carboxy-lyase, EC 4.1.1.72
   H+ + 3MOP -> CO2 + 2-Methylbutanal  (cytosol)

9. 4-Hydroxyphenylethanol:NAD+ oxidoreductase, EC 1.1.1.1
   NAD + Tyrosol <-> H+ + NADH + 4-Hydroxyphenylacetaldehyde  (cytosol)
   Genes: gnl_DSMZ_unitig_0_quiver_consensus_1353390_1354496

10. 3-Isopropylmalate:NAD+ oxidoreductase, EC 1.1.1.85
   NAD + 3-Isopropylmalate <-> H+ + NADH + 2-isopropyl-3-oxosuccinate  (cytosol)
   Genes: gnl_DSMZ_unitig_0_quiver_consensus_2210649_2211710 or gnl_DSMZ_unitig_0_quiver_consensus_4193477_4192560

11. rxn03282, EC 1.1.1.1
   NAD + 5beta-Cholestane-3alpha,7alpha,26-triol <-> H+ + NADH + 3alpha,7alpha-Dihydroxy-5beta-cholestan-26-al  (cytosol)
   Genes: gnl_DSMZ_unitig_0_quiver_consensus_1353390_1354496

12. 3,4-Dihydroxyphenylethyleneglycol:NAD+ oxidoreductase, EC 1.1.1.1
   NAD + 3,4-Dihydroxyphenylethyleneglycol <-> H+ + NADH + 3,4-Dihydroxymandelaldehyde  (cytosol)
   Genes: gnl_DSMZ_unitig_0_quiver_consensus_1353390_1354496

13. 3-Methylbutanol:NAD(P) oxidoreductase, EC 1.1.1.1
   NAD + Isoamyl alcohol <-> H+ + NADH + 3-Methylbutanal  (cytosol)
   Genes: gnl_DSMZ_unitig_0_quiver_consensus_1353390_1354496

14. D-alanine:oxygen oxidoreductase (deaminating), EC 1.4.3.3
   H2O + O2 + D-Alanine -> Pyruvate + H2O2 + NH3  (cytosol)
   Genes: gnl_DSMZ_unitig_0_quiver_consensus_2648275_2647037 or gnl_DSMZ_unitig_0_quiver_consensus_6065880_6064837

15. pyruvate:thiamin diphosphate acetaldehydetransferase (decarboxylating), EC 1.2.4.1
   H+ + Pyruvate + TPP -> CO2 + 2-Hydroxyethyl-ThPP  (cytosol)
   Genes: (gnl_DSMZ_unitig_0_quiver_consensus_1867799_1866030 or gnl_DSMZ_unitig_0_quiver_consensus_6007914_6006193) and (gnl_DSMZ_unitig_0_quiver_consensus_2559706_2558714 or gnl_DSMZ_unitig_0_quiver_consensus_2608301_2609287) and (gnl_DSMZ_unitig_0_quiver_consensus_2607208_2608167 or gnl_DSMZ_unitig_0_quiver_consensus_6006188_6005706)

16. sarcosine:oxygen oxidoreductase (deaminating), EC 1.4.3.3, 1.4.3.19
   H2O + O2 + Sarcosine -> H2O2 + Glyoxalate + Methanamine  (cytosol)
   Genes: gnl_DSMZ_unitig_0_quiver_consensus_6065880_6064837

17. N-ethylglycine:oxygen oxidoreductase (deaminating), EC 1.4.3.3, 1.4.3.19
   H2O + O2 + N-Ethylglycine -> H2O2 + Glyoxalate + Ethylamine  (cytosol)
   Genes: gnl_DSMZ_unitig_0_quiver_consensus_6065880_6064837

18. 1-hydroxymethylnaphthalene:NAD+ oxidoreductase, EC 1.1.1.1
   NAD + 1-Naphthalenemethanol <-> H+ + NADH + 1-Naphthaldehyde  (cytosol)
   Genes: gnl_DSMZ_unitig_0_quiver_consensus_1353390_1354496

19. (2-naphthyl)methanol:NAD+ oxidoreductase, EC 1.1.1.1
   NAD + (2-Naphthyl)methanol <-> H+ + NADH + 2-Naphthaldehyde  (cytosol)
   Genes: gnl_DSMZ_unitig_0_quiver_consensus_1353390_1354496

20. Trichloroethanol:NAD+ oxidoreductase, EC 1.1.1.1
   H+ + NADH + Chloral hydrate -> H2O + NAD + Trichloroethanol  (cytosol)
   Genes: gnl_DSMZ_unitig_0_quiver_consensus_1353390_1354496

21. 3-isopropylmalate dehydrogenase, EC 1.1.1.85
   NAD + 3-Isopropylmalate -> CO2 + NADH + 4MOP  (cytosol)
   Genes: gnl_DSMZ_unitig_0_quiver_consensus_2210649_2211710 or gnl_DSMZ_unitig_0_quiver_consensus_4193477_4192560

22. alcophosphamide:NAD+ oxidoreductase, EC 1.1.1.1
   H+ + NADH + Aldophosphamide <-> NAD + Alcophosphamide  (cytosol)
   Genes: gnl_DSMZ_unitig_0_quiver_consensus_1353390_1354496

23. 2-phenyl-1,3-propanediol monocarbamate:NAD+ oxidoreductase, EC 1.1.1.1
   NAD + 2-Phenyl-1,3-propanediol monocarbamate <-> H+ + NADH + 3-Carbamoyl-2-phenylpropionaldehyde  (cytosol)
   Genes: gnl_DSMZ_unitig_0_quiver_consensus_1353390_1354496

24. 4-hydroxy-5-phenyltetrahydro-1,3-oxazin-2-one:NAD+ oxidoreductase, EC 1.1.1.1
   NAD + 4-Hydroxy-5-phenyltetrahydro-1,3-oxazin-2-one <-> H+ + NADH + 5-Phenyl-1,3-oxazinane-2,4-dione  (cytosol)
   Genes: gnl_DSMZ_unitig_0_quiver_consensus_1353390_1354496

25. trans-3-Chloro-2-propene-1-ol:NAD+ oxidoreductase, EC 1.1.1.1
   NAD + trans-3-Chloro-2-propene-1-ol <-> H+ + NADH + 3-Chloroallyl aldehyde  (cytosol)
   Genes: gnl_DSMZ_unitig_0_quiver_consensus_1353390_1354496

26. cis-3-Chloro-2-propene-1-ol:NAD+ oxidoreductase, EC 1.1.1.1
   NAD + cis-3-Chloro-2-propene-1-ol <-> H+ + NADH + cis-3-Chloroallyl aldehyde  (cytosol)
   Genes: gnl_DSMZ_unitig_0_quiver_consensus_1353390_1354496

27. glycine oxidase, EC 1.4.3.3, 1.4.3.19
   O2 + Glycine -> H+ + H2O2 + Iminoglycine  (cytosol)
   Genes: gnl_DSMZ_unitig_0_quiver_consensus_6065880_6064837